panmodel (Chrats-Melkonian/mi_cheese): Folate Metabolism
Organism: an organism or community that the file does not name
11 reactions and 9 genes.
The model file names no subsystems; reactions are grouped by the subsystem or pathway that their identifiers have in BiGG, VMH, KEGG or MetaCyc, so a group may be only a fragment of its pathway.

reaction | equation | compartment | EC | gene rule | PMID
Unk 49 | 2-Amino-4-hydroxy-6-(erythro-1,2,3-trihydroxypropyl)dihydropteridine triphosphate + 2 H2O => Dihydroneopterin + H+ + Phosphate + Diphosphate | cytosol | - | - | -
Folate reductase | Folate + Nicotinamide adenine dinucleotide phosphate - reduced <=> 7,8-Dihydrofolate + Nicotinamide adenine dinucleotide phosphate | cytosol | 1.5.1.3 | OG534 | -
5 formyltetrahydrofolate cyclo ligase | 5 Formyltetrahydrofolate + ATP C10H12N5O13P3 => ADP C10H12N5O10P2 + 5,10-Methenyltetrahydrofolate + Phosphate | cytosol | - | OG1778 | -
Methenyltetrahydrofolate cyclohydrolase | H2O + 5,10-Methenyltetrahydrofolate <=> 10-Formyltetrahydrofolate + H+ | cytosol | 1.5.1.15, 3.5.4.9 | OG784 | -
Methylenetetrahydrofolate dehydrogenase (NADP) | 5,10-Methylenetetrahydrofolate + Nicotinamide adenine dinucleotide phosphate <=> 5,10-Methenyltetrahydrofolate + Nicotinamide adenine dinucleotide phosphate - reduced | cytosol | 1.5.1.5 | OG784 | -
Tetrahydrofolate aminomethyltransferase | H2O + 5,10-Methenyltetrahydrofolate => 5-Formyltetrahydrofolate + H+ | cytosol | 2.1.2.10 | OG1479 | -
Formate-tetrahydrofolate ligase | ATP C10H12N5O13P3 + Formate + 5,6,7,8-Tetrahydrofolate => 10-Formyltetrahydrofolate + ADP C10H12N5O10P2 + Phosphate | cytosol | 6.3.4.3 | OG906 | -
2-amino-4-hydroxy-6-hydroxymethyldihydropteridine diphosphokinase | 2 Amino 4 hydroxy 6 hydroxymethyl 7 8 dihydropteridine C7H9N5O2 + ATP C10H12N5O13P3 => 2 Amino 4 hydroxy 6 hydroxymethyl 7 8 dihydropteridine diphosphate C7H8N5O8P2 + AMP C10H12N5O7P + H+ | cytosol | - | OG537 | -
Dihydropteroate synthase | 2 Amino 4 hydroxy 6 hydroxymethyl 7 8 dihydropteridine diphosphate C7H8N5O8P2 + 4-Aminobenzoate => Dihydropteroate + Diphosphate | cytosol | 2.5.1.15 | OG538 | -
5 10 methylenetetrahydrofolatereductase  NADPH | 2 H+ + 5,10-Methylenetetrahydrofolate + Nicotinamide adenine dinucleotide phosphate - reduced <=> 5-Methyltetrahydrofolate + Nicotinamide adenine dinucleotide phosphate | cytosol | 1.5.1.20 | OG387 | -
TetrahydrofolateL glutamate gamma ligase  ADP forming | ATP C10H12N5O13P3 + L-Glutamate + 5,6,7,8-Tetrahydrofolate <=> ADP C10H12N5O10P2 + H+ + Phosphate + Tetrahydrofolyl Glu 2 C24H27N8O9 | cytosol | 6.3.2.17 | OG545 | -

Genes: OG538, OG534, OG1778, OG906, OG537, OG784, OG387, OG545, OG1479